AGORA2 Streptococcus mutans M230: Vitamin B2 metabolism
Organism: Streptococcus mutans M230
6 reactions and 12 genes.

1. Ferroxidase (FERO), EC 1.16.3.1
   4 Fe2+ + 4 H+ + O2 => 4 Fe3+ + 2 H2O  (cytosol)
   Genes: SMU108_RS03165
   MetaNetX MNXR2250

2. GTP diphosphokinase (GTPDPK), EC 2.7.6.5
   ATP + GTP => AMP + Guanosine 3-diphosphate 5-triphosphate + H+  (cytosol)
   Genes: SMU108_RS06400 or (WP_002268771.1 or WP_002265054.1 or SMU108_RS04380 or I6L88_RS08180)
   MetaNetX MNXR69192

3. 5-Nucleotidase (dTMP) (NTD5_a), EC 3.1.3.35, 3.1.3.5, 3.1.3.89
   H2O + NMN => phosphate + N-Ribosylnicotinamide  (cytosol)
   Genes: SMU108_RS06990
   MetaNetX MNXR15016

4. Riboflavin Kinase (RBFK), EC 2.7.1.26
   ATP + Riboflavin => ADP + FMN + H+  (cytosol)
   Genes: 857100.3.241_17_19.peg
   KEGG R00549; MetaNetX MNXR103429

5. FMN Adenylyltransferase (FMNAT), EC 2.7.7.2
   ATP + FMN + H+ => FAD + Diphosphate  (cytosol)
   Genes: 857100.3.241_17_19.peg
   Rhea 17240; KEGG R00161; MetaNetX MNXR95501

6. FMN reductase (FMNRx), EC 1.5.1.29
   FMN + H+ + NADH => Reduced FMN + NAD+  (cytosol)
   Genes: I6L88_RS03970 or I6L88_RS09460 or I6L88_RS03975 or WP_002269739.1
   MetaNetX MNXR69003